Path2Models BMID000000140654: Arginine and proline metabolism
Organism: Methylobacterium extorquens (strain DSM 5838 / DM4)
54 reactions and 92 genes.
The model assigns no subsystems; reactions are grouped by the KEGG pathway of their KEGG reaction, so a group may be only a fragment of its pathway. Arrows are two-way because the pipeline did not curate directions.

1. L-Glutamate:ammonia ligase (ADP-forming) (MNXR32767_i), EC 6.3.1.2
   H(+) + L-glutamine zwitterion + ADP + phosphate ⇌ NH4(+) + ATP + L-glutamate  (intracellular)
   Genes: glnT or METD_RS14075 or glnA or glnT or METD_RS14070 or MetaCyc_GJA1_2557_MONOMER or MetaCyc_GJA1_3087_MONOMER or MetaCyc_GJA1_3088_MONOMER or MetaCyc_GJA1_4605_MONOMER

2. L-Glutamate:NADP+ oxidoreductase (deaminating) (MNXR33333_i), EC 1.4.1.13, 1.4.1.2, 1.4.1.3, 1.4.1.4
   H2O + NADP(+) + L-glutamate ⇌ H(+) + NH4(+) + 2-oxoglutarate + NADPH  (intracellular)
   Genes: METD_RS20350 or METD_RS12555 or gltB or METD_RS18410 or MetaCyc_GJA1_4402_MONOMER or MetaCyc_GJA1_3978_MONOMER or MetaCyc_GJA1_3979_MONOMER

3. N2-Acetyl-L-ornithine:2-oxoglutarate aminotransferase (MNXR30610_i), EC 2.6.1.11
   2-oxoglutarate + N(2)-acetyl-L-ornithine zwitterion ⇌ 2-acetamido-5-oxopentanoate + L-glutamate  (intracellular)
   Genes: METD_RS23100 or MetaCyc_GJA1_4983_MONOMER

4. N-acetyl-L-glutamate-5-semialdehyde:NADP+ 5-oxidoreductase (phosphrylating) (MNXR571_i), EC 1.2.1.38
   H(+) + N-acetyl-L-gamma-glutamyl phosphate(3-) + NADPH ⇌ 2-acetamido-5-oxopentanoate + NADP(+) + phosphate  (intracellular)
   Genes: argC or MetaCyc_GJA1_5422_MONOMER

5. (S)-1-pyrroline-5-carboxylate:NADP+ oxidoreductase (MNXR32829_i), EC 1.5.1.12
   2 H2O + (S)-1-pyrroline-5-carboxylate + NADP(+) ⇌ H(+) + NADPH + L-glutamate  (intracellular)
   Genes: putA

6. L-Glutamine amidohydrolase (MNXR32746_i), EC 1.4.1.13, 1.4.7.1, 3.5.1.2, 3.5.1.38, 4.3.3.6, 6.3.5.4, 6.3.5.5
   H2O + L-glutamine zwitterion ⇌ NH4(+) + L-glutamate  (intracellular)
   Genes: METD_RS14070 or glnT or METD_RS14075 or glnA or glnT or MetaCyc_GJA1_578_MONOMER or MetaCyc_GJA1_1524_MONOMER or MetaCyc_GJA1_3086_MONOMER or MetaCyc_GJA1_3978_MONOMER or MetaCyc_GJA1_3979_MONOMER or MetaCyc_GJA1_5832_MONOMER

7. (S)-1-pyrroline-5-carboxylate:NAD+ oxidoreductase (MNXR32068_i), EC 1.5.1.-, 1.5.1.12
   2 H2O + (S)-1-pyrroline-5-carboxylate + NAD(+) ⇌ H(+) + NADH(2-) + L-glutamate  (intracellular)
   Genes: putA or MetaCyc_GJA1_187_MONOMER

8. acetyl-CoA:L-glutamate N-acetyltransferase (MNXR30582_i), EC 2.1.4.1, 2.3.1.1
   H(+) + CoA + N-acetyl-L-glutamate(2-) ⇌ acetyl-CoA(4-) + L-glutamate  (intracellular)
   Genes: argJ or MetaCyc_GJA1_181_MONOMER

9. acetyl-CoA:putrescine N-acetyltransferase (MNXR4515_i), EC 2.3.1.57
   H(+) + N-acetylputrescinium + CoA ⇌ putrescine + acetyl-CoA(4-)  (intracellular)
   Genes: MetaCyc_GJA1_3395_MONOMER

10. Agmatine amidinohydrolase (MNXR558_i), EC 3.5.3.11
   H2O + agmatinium(2+) ⇌ urea + putrescine  (intracellular)
   Genes: speB or MetaCyc_GJA1_4826_MONOMER

11. L-ornithine carboxy-lyase (putrescine-forming) (MNXR3986_i), EC 4.1.1.17
   H(+) + L-ornithinium(1+) ⇌ putrescine + CO(2)  (intracellular)
   Genes: METD_RS05015 or METD_RS12430 or MetaCyc_GJA1_1101_MONOMER or MetaCyc_GJA1_2744_MONOMER

12. Urea amidohydrolase (MNXR5297_i), EC 3.5.1.5
   2 H(+) + urea + H2O ⇌ CO(2) + 2 NH4(+)  (intracellular)
   Genes: METD_RS07685 or ureC or METD_RS08240 or METD_RS08245 or METD_RS08250 or ureC or METD_RS17145 or ureC or MetaCyc_GJA1_1846_MONOMER or MetaCyc_GJA1_1847_MONOMER or MetaCyc_GJA1_4322_MONOMER or MetaCyc_GJA1_1723_MONOMER or MetaCyc_GJA1_1724_MONOMER or MetaCyc_GJA1_1848_MONOMER or MetaCyc_GJA1_3713_MONOMER or MetaCyc_GJA1_3715_MONOMER or MetaCyc_GJA1_4321_MONOMER

13. urea-1-carboxylate amidohydrolase (MNXR681_i), EC 3.5.1.54
   3 H(+) + urea-1-carboxylate + H2O ⇌ 2 CO(2) + 2 NH4(+)  (intracellular)
   Genes: atzF or atzF or MetaCyc_GJA1_4601_MONOMER

14. ATP:carbamate phosphotransferase (MNXR1064_i), EC 2.7.2.2
   2 H(+) + carbamoyl phosphate(2-) + ADP ⇌ CO(2) + NH4(+) + ATP  (intracellular)

15. S-adenosyl-L-methionine carboxy-lyase [(5-deoxy-5-adenosyl)(3-aminopropyl)methylsulfonium-forming] (MNXR484_i), EC 4.1.1.50
   H(+) + S-adenosyl-L-methionine ⇌ CO(2) + S-adenosylmethioninaminium  (intracellular)

16. S-adenosylmethioninamine:spermidine 3-aminopropyltransferase (MNXR4895_i), EC 2.5.1.16, 2.5.1.22
   H(+) + 5'-S-methyl-5'-thioadenosine + spermine(4+) ⇌ spermidine(3+) + S-adenosylmethioninaminium  (intracellular)

17. S-adenosylmethioninamine:putrescine 3-aminopropyltransferase (MNXR4892_i), EC 2.5.1.16
   H(+) + spermidine(3+) + 5'-S-methyl-5'-thioadenosine ⇌ putrescine + S-adenosylmethioninaminium  (intracellular)
   Genes: MetaCyc_GJA1_3471_MONOMER

18. L-arginine carboxy-lyase (agmatine-forming) (MNXR778_i), EC 4.1.1.19
   H(+) + L-argininium(1+) ⇌ CO(2) + agmatinium(2+)  (intracellular)
   Genes: MetaCyc_GJA1_1101_MONOMER

19. 4-Guanidinobutanamide amidohydrolase (MNXR55041_i), EC 3.5.1.4
   H2O + 4-guanidiniumylbutanamide(1+) ⇌ 4-guanidinobutanoic acid zwitterion + NH4(+)  (intracellular)
   Genes: METD_RS18940 or MetaCyc_GJA1_4713_MONOMER or MetaCyc_GJA1_5617_MONOMER or MetaCyc_GJA1_1021_MONOMER or MetaCyc_GJA1_2314_MONOMER or MetaCyc_GJA1_4092_MONOMER or MetaCyc_GJA1_4094_MONOMER

20. N-Acetylputrescine:oxygen oxidoreductase(deaminating)(flavin-containing) (MNXR55048_i), EC 1.4.3.4
   H(+) + NH4(+) + 4-acetamidobutanal + hydrogen peroxide ⇌ H(+) + N-acetylputrescinium + H2O + dioxygen  (intracellular)
   Genes: METD_RS24765 or MetaCyc_GJA1_5326_MONOMER

21. L-ornithine ammonia-lyase (cyclizing; L-proline-forming) (MNXR3985_i), EC 4.3.1.12
   L-ornithinium(1+) ⇌ L-proline + NH4(+)  (intracellular)
   Genes: METD_RS16065 or MetaCyc_GJA1_3497_MONOMER

22. Creatinine iminohydrolase (MNXR5481_i), EC 3.5.4.1, 3.5.4.21
   H(+) + creatinine + H2O ⇌ NH4(+) + N-methylhydantoin  (intracellular)
   Genes: METD_RS10600

23. L-glutamate:NAD+ oxidoreductase (deaminating) (MNXR32818_i), EC 1.4.1.2, 1.4.1.3, 1.4.1.4
   H2O + NAD(+) + L-glutamate ⇌ H(+) + NADH(2-) + NH4(+) + 2-oxoglutarate  (intracellular)
   Genes: METD_RS20350 or METD_RS12555 or gltB or METD_RS18410

24. L-erythro-4-hydroxyglutamate:2-oxoglutarate aminotransferase (MNXR59766_i), EC 2.6.1.1, 2.6.1.23
   2-oxoglutarate + 4-hydroxy-L-glutamate(1-) ⇌ L-glutamate + D-4-hydroxy-2-oxoglutarate  (intracellular)
   Genes: METD_RS12555 or METD_RS05035

25. D-Aspartate:2-oxoglutarate aminotransferase (MNXR59767_i), EC 2.6.1.21
   4-hydroxy-L-glutamate(1-) + oxaloacetate ⇌ D-4-hydroxy-2-oxoglutarate + D-aspartate(1-)  (intracellular)
   Genes: METD_RS05035 or METD_RS12555

26. D-4-Hydroxy-2-oxoglutarate glyoxylate-lyase (MNXR56317_i), EC 4.1.1.3, 4.1.2.14, 4.1.3.16
   pyruvate + glyoxylate ⇌ D-4-hydroxy-2-oxoglutarate  (intracellular)
   Genes: eda

27. N2-Acetyl-L-ornithine:L-glutamate N-acetyltransferase (MNXR33559_i), EC 2.3.1.35
   L-ornithinium(1+) + N-acetyl-L-glutamate(2-) ⇌ N(2)-acetyl-L-ornithine zwitterion + L-glutamate  (intracellular)
   Genes: argJ or argE or MetaCyc_GJA1_181_MONOMER

28. N2-Acetyl-L-ornithine amidohydrolase (MNXR437_i), EC 3.5.1.14, 3.5.1.16
   H2O + N(2)-acetyl-L-ornithine zwitterion ⇌ L-ornithinium(1+) + acetate  (intracellular)
   Genes: argE or argJ or MetaCyc_GJA1_418_MONOMER

29. L-Arginine amidinohydrolase (MNXR780_i), EC 3.5.3.1
   H2O + L-argininium(1+) ⇌ L-ornithinium(1+) + urea  (intracellular)
   Genes: rocF or MetaCyc_GJA1_499_MONOMER

30. L-Arginine:glycine amidinotransferase (MNXR2742_i), EC 2.1.4.1
   L-ornithinium(1+) + guanidinoacetic acid zwitterion ⇌ glycine + L-argininium(1+)  (intracellular)
   Genes: MetaCyc_GJA1_4173_MONOMER

31. 2-(Nomega-L-arginino)succinate arginine-lyase (fumarate-forming) (MNXR782_i), EC 4.3.2.1
   L-argininium(1+) + fumarate(2-) ⇌ (N(omega)-L-arginino)succinate(1-)  (intracellular)
   Genes: argH or MetaCyc_GJA1_4001_MONOMER

32. L-Citrulline:L-aspartate ligase (AMP-forming) (MNXR783_i), EC 6.3.4.5
   H(+) + diphosphate(3-) + AMP + (N(omega)-L-arginino)succinate(1-) ⇌ L-citrulline zwitterion + ATP + L-aspartate(1-)  (intracellular)
   Genes: METD_RS13675 or MetaCyc_GJA1_3005_MONOMER

33. N-acetyl-L-citrulline amidohydrolase (MNXR8886_i), EC 3.5.1.16, 3.5.1.-
   H2O + N-acetyl-L-citrullinate ⇌ L-citrulline zwitterion + acetate  (intracellular)
   Genes: argE or MetaCyc_GJA1_418_MONOMER

34. Carbamoyl-phosphate:L-ornithine carbamoyltransferase (MNXR3940_i), EC 2.1.3.3
   H(+) + L-citrulline zwitterion + phosphate ⇌ L-ornithinium(1+) + carbamoyl phosphate(2-)  (intracellular)
   Genes: MetaCyc_GJA1_4984_MONOMER

35. Urea:carbon-dioxide ligase (ADP-forming) (MNXR5299_i), EC 6.3.4.6
   H(+) + urea-1-carboxylate + ADP + phosphate ⇌ urea + ATP + bicarbonate  (intracellular)
   Genes: uca

36. Creatine amidinohydrolase (MNXR7024_i), EC 3.5.3.3
   H2O + creatine zwitterion ⇌ urea + sarcosine  (intracellular)

37. L-Glutamate 5-semialdehyde:NAD+ oxidoreductase (MNXR32297_i), EC 1.5.1.12
   H2O + L-glutamic 5-semialdehyde zwitterion + NAD(+) ⇌ 2 H(+) + NADH(2-) + L-glutamate  (intracellular)
   Genes: putA

38. ATP:L-glutamate 5-phosphotransferase (MNXR32778_i), EC 2.7.2.11
   ATP + L-glutamate ⇌ L-gamma-glutamyl phosphate(2-) + ADP  (intracellular)
   Genes: proB or MetaCyc_GJA1_3561_MONOMER

39. L-glutamate-5-semialdehyde:NADP+ 5-oxidoreductase (phosphorylating) (MNXR2454_i), EC 1.2.1.41
   H(+) + L-gamma-glutamyl phosphate(2-) + NADPH ⇌ L-glutamic 5-semialdehyde zwitterion + NADP(+) + phosphate  (intracellular)
   Genes: METD_RS16390 or MetaCyc_GJA1_3562_MONOMER

40. R03314 (MNXR2453_i)
   H(+) + H2O + (S)-1-pyrroline-5-carboxylate ⇌ L-glutamic 5-semialdehyde zwitterion  (intracellular)

41. L-Proline:NADP+ 5-oxidoreductase (MNXR55820_i), EC 1.5.1.2
   2 H(+) + (S)-1-pyrroline-5-carboxylate + NADPH ⇌ L-proline + NADP(+)  (intracellular)
   Genes: proC or putA or MetaCyc_GJA1_4648_MONOMER

42. trans-4-Hydroxy-L-proline:NADP+ 5-oxidoreductase (MNXR3012_i), EC 1.5.1.12, 1.5.1.2
   H(+) + H(+) + NADPH + 1-pyrroline-3-hydroxy-5-carboxylate ⇌ NADP(+) + trans-4-hydroxy-L-proline zwitterion  (intracellular)
   Genes: proC

43. trans-4-Hydroxy-L-proline:NAD+ 5-oxidoreductase (MNXR3011_i), EC 1.5.1.12, 1.5.1.2
   H(+) + H(+) + NADH(2-) + 1-pyrroline-3-hydroxy-5-carboxylate ⇌ NAD(+) + trans-4-hydroxy-L-proline zwitterion  (intracellular)
   Genes: proC

44. trans-4-Hydroxy-L-proline:(acceptor) oxidoreductase (MNXR59472_i), EC 1.5.-.-, 1.5.1.12, 1.5.99.8
   H(+) + FADH2 + 1-pyrroline-3-hydroxy-5-carboxylate ⇌ trans-4-hydroxy-L-proline zwitterion + FAD  (intracellular)
   Genes: proC

45. L-Proline:NAD+ 5-oxidoreductase (MNXR4062_i), EC 1.5.1.2, 1.5.99.8
   H(+) + H(+) + NADH(2-) + (S)-1-pyrroline-5-carboxylate ⇌ L-proline + NAD(+)  (intracellular)
   Genes: proC or putA

46. L-1-Pyrroline-3-hydroxy-5-carboxylate:NAD+ oxidoreductase (MNXR26532_i), EC 1.5.1.-, 1.5.1.12
   2 H2O + NAD(+) + 1-pyrroline-3-hydroxy-5-carboxylate ⇌ H(+) + NADH(2-) + 4-hydroxy-L-glutamate(1-)  (intracellular)
   Genes: putA

47. L-1-Pyrroline-3-hydroxy-5-carboxylate:NADP+ oxidoreductase (MNXR26535_i), EC 1.5.1.12
   2 H2O + NADP(+) + 1-pyrroline-3-hydroxy-5-carboxylate ⇌ H(+) + 4-hydroxy-L-glutamate(1-) + NADPH  (intracellular)
   Genes: putA

48. L-erythro-4-Hydroxyglutamate:NAD+ oxidoreductase (MNXR54919_i), EC 1.5.1.12, 1.5.99.8
   H2O + L-4-hydroxyglutamate semialdehyde + NAD(+) ⇌ 2 H(+) + NADH(2-) + 4-hydroxy-L-glutamate(1-)  (intracellular)
   Genes: putA

49. 4-aminobutanal:NAD+ 1-oxidoreductase (MNXR337_i), EC 1.2.1.-, 1.2.1.19, 1.2.1.3
   H2O + 4-ammoniobutanal + NAD(+) ⇌ 2 H(+) + NADH(2-) + 4-aminobutanoate  (intracellular)
   Genes: adh

50. 4-Aminobutyraldehyde:NAD+ oxidoreductase (MNXR14923_i), EC 1.2.1.3
   H2O + 4-ammoniobutanal + NADP(+) ⇌ 2 H(+) + 4-aminobutanoate + NADPH  (intracellular)
   Genes: adh

51. N4-Acetylaminobutanal:NAD+ oxidoreductase (MNXR3689_i), EC 1.2.1.3
   2 H(+) + NADH(2-) + 4-acetamidobutanoate ⇌ 4-acetamidobutanal + H2O + NAD(+)  (intracellular)
   Genes: adh

52. L-proline:(acceptor) oxidoreductase (MNXR56693_i), EC 1.5.99.8
   H(+) + AH2 + (S)-1-pyrroline-5-carboxylate ⇌ L-proline + an oxidized electron acceptor  (intracellular)
   Genes: putA or proC or MetaCyc_GJA1_187_MONOMER

53. ATP:N-acetyl-L-glutamate 5-phosphotransferase (MNXR382_i), EC 2.7.2.8
   ATP + N-acetyl-L-glutamate(2-) ⇌ N-acetyl-L-gamma-glutamyl phosphate(3-) + ADP  (intracellular)
   Genes: argB or MetaCyc_GJA1_3054_MONOMER

54. Creatinine amidohydrolase (MNXR6028_i), EC 3.5.2.10
   creatinine + H2O ⇌ creatine zwitterion  (intracellular)
   Genes: METD_RS10545 or METD_RS12875 or METD_RS21310 or MetaCyc_GJA1_2334_MONOMER or MetaCyc_GJA1_2838_MONOMER or MetaCyc_GJA1_4606_MONOMER

Genes: METD_RS07685, ureC, METD_RS08240, METD_RS08245, METD_RS08250, METD_RS17145, MetaCyc_GJA1_1846_MONOMER, MetaCyc_GJA1_1847_MONOMER, MetaCyc_GJA1_4322_MONOMER, MetaCyc_GJA1_1723_MONOMER, MetaCyc_GJA1_1724_MONOMER, MetaCyc_GJA1_1848_MONOMER, MetaCyc_GJA1_3713_MONOMER, MetaCyc_GJA1_3715_MONOMER, MetaCyc_GJA1_4321_MONOMER, METD_RS13675, MetaCyc_GJA1_3005_MONOMER, argH, MetaCyc_GJA1_4001_MONOMER, METD_RS20350, METD_RS12555, gltB, METD_RS18410, MetaCyc_GJA1_4402_MONOMER, MetaCyc_GJA1_3978_MONOMER, MetaCyc_GJA1_3979_MONOMER, glnT, METD_RS14075, glnA, METD_RS14070, MetaCyc_GJA1_2557_MONOMER, MetaCyc_GJA1_3087_MONOMER, MetaCyc_GJA1_3088_MONOMER, MetaCyc_GJA1_4605_MONOMER, MetaCyc_GJA1_578_MONOMER, MetaCyc_GJA1_1524_MONOMER, MetaCyc_GJA1_3086_MONOMER, MetaCyc_GJA1_5832_MONOMER, putA, MetaCyc_GJA1_187_MONOMER, rocF, MetaCyc_GJA1_499_MONOMER, argJ, MetaCyc_GJA1_181_MONOMER, argB, MetaCyc_GJA1_3054_MONOMER, argC, MetaCyc_GJA1_5422_MONOMER, METD_RS23100, MetaCyc_GJA1_4983_MONOMER, argE, MetaCyc_GJA1_418_MONOMER, proC, MetaCyc_GJA1_4648_MONOMER, METD_RS05035, eda, METD_RS18940, MetaCyc_GJA1_4713_MONOMER, MetaCyc_GJA1_5617_MONOMER, MetaCyc_GJA1_1021_MONOMER, MetaCyc_GJA1_2314_MONOMER, MetaCyc_GJA1_4092_MONOMER, MetaCyc_GJA1_4094_MONOMER, speB, MetaCyc_GJA1_4826_MONOMER, METD_RS05015, METD_RS12430, MetaCyc_GJA1_1101_MONOMER, MetaCyc_GJA1_2744_MONOMER, proB, MetaCyc_GJA1_3561_MONOMER, METD_RS16390, MetaCyc_GJA1_3562_MONOMER, adh, METD_RS24765, MetaCyc_GJA1_5326_MONOMER, uca, atzF, MetaCyc_GJA1_4601_MONOMER, METD_RS16065, MetaCyc_GJA1_3497_MONOMER, METD_RS10545, METD_RS12875, METD_RS21310, MetaCyc_GJA1_2334_MONOMER, MetaCyc_GJA1_2838_MONOMER, MetaCyc_GJA1_4606_MONOMER, METD_RS10600, MetaCyc_GJA1_4173_MONOMER, MetaCyc_GJA1_4984_MONOMER, MetaCyc_GJA1_3471_MONOMER, MetaCyc_GJA1_3395_MONOMER